Cardiolipin Biosynthesis CL(18:4(6Z,9Z,12Z,15Z)/16:0/20:3(11Z,14Z,17Z)/18:1(9Z)) (SMP0297254)

Organism: Mus musculus
Category: Metabolite Pathway / Metabolic

Reactions among these elements:
1. Dihydroxyacetone phosphate + NADH => Glycerol 3-phosphate + NAD; enzyme: Glycerol-3-phosphate dehydrogenase [NAD(+)], cytoplasmic (Gpd1)
2. Stearidonoyl-CoA + Glycerol 3-phosphate => Coenzyme A + LysoPA(18:4(6Z,9Z,12Z,15Z)/0:0); enzyme: Glycerol-3-phosphate acyltransferase (Gpam)

Proteins:
Glycerol-3-phosphate dehydrogenase [NAD(+)], cytoplasmic (Gpd1, P13707); Glycerol-3-phosphate dehydrogenase [NAD(+)], cytoplasmic (Gpd1, Q5DTS5); 1-Acyl-sn-glycerol-3-phosphate acyltransferase epsilon (Agpat5, Q9D1E8); 1-acyl-sn-glycerol-3-phosphate acyltransferase epsilon (Agpat5, Q8CGN6); Phosphatidate cytidylyltransferase 2 (Cds2, Q99L43); Phosphatidate cytidylyltransferase 2 (Cds2, Q6NSU1); CDP-diacylglycerol--glycerol-3-phosphate 3-phosphatidyltransferase, mitochondrial (Pgs1, Q8BHF7); CDP-diacylglycerol--glycerol-3-phosphate 3-phosphatidyltransferase, mitochondrial (Pgs1, Q8R4R7); Phosphatidylglycerophosphatase and protein-tyrosine phosphatase 1 (Ptpmt1, Q66GT5); Phosphatidylglycerophosphatase and protein-tyrosine phosphatase 1 (Ptpmt1, Q9D622); Glycerol-3-phosphate acyltransferase; Cardiolipin synthase

Genes in the diagram:
Gpam, Crls1

Metabolites:
Coenzyme A; Cytidine monophosphate; Cytidine triphosphate; Dihydroxyacetone phosphate; Glycerol 3-phosphate; Hydrogen Ion; LysoPA(18:4(6Z,9Z,12Z,15Z)/0:0); NAD; NADH; PA(18:4(6Z,9Z,12Z,15Z)/16:0); PG(16:0/16:0); Phosphate; Pyrophosphate; Stearidonoyl-CoA; Water

Summary:
Cardiolipin (CL) is an important component of the inner mitochondrial membrane where it constitutes about 20% of the total lipid composition. It is essential for the optimal function of numerous enzymes that are involved in mitochondrial energy metabolism (Wikipedia). Cardiolipin biosynthesis occurs mainly in the mitochondria, but there also exists an alternative synthesis route for CDP-diacylglycerol that takes place in the endoplasmic reticulum. This second route may supplement this pathway. All membrane-localized enzymes are coloured dark green in the image. First, dihydroxyacetone phosphate (or glycerone phosphate) from glycolysis is used by the cytosolic enzyme glycerol-3-phosphate dehydrogenase [NAD(+)] to synthesize sn-glycerol 3-phosphate. Second, the mitochondrial outer membrane enzyme glycerol-3-phosphate acyltransferase esterifies an acyl-group to the sn-1 position of sn-glycerol 3-phosphate to form 1-acyl-sn-glycerol 3-phosphate (lysophosphatidic acid or LPA). Third, the enzyme 1-acyl-sn-glycerol-3-phosphate acyltransferase converts LPA into phosphatidic acid (PA or 1,2-diacyl-sn-glycerol 3-phosphate) by esterifying an acyl-group to the sn-2 position of the glycerol backbone. PA is then transferred to the inner mitochondrial membrane to continue cardiolipin synthesis. Fourth, magnesium-dependent phosphatidate cytidylyltransferase catalyzes the conversion of PA into CDP-diacylglycerol. Fifth, CDP-diacylglycerol--glycerol-3-phosphate 3-phosphatidyltransferase synthesizes phosphatidylglycerophosphate (PGP). Sixth, phosphatidylglycerophosphatase and protein-tyrosine phosphatase dephosphorylates PGP to form phosphatidylglycerol (PG). Last, cardiolipin synthase catalyzes the synthesis of cardiolipin by transferring a phosphatidyl group from a second CDP-diacylglycerol to PG. It requires a divalent metal cation cofactor.

References:
PMID 3027100, PMID 3755721, PMID 3015943, PMID 1721057, PMID 16682971, PMID 16141072